One subsystem of KBase model GCF_001729485.1, a genome-scale metabolic model of Streptomyces lydicus: 6 reactions and 13 genes.
The model file names no subsystems; reactions are grouped by the subsystem or pathway that their identifiers have in BiGG, VMH, KEGG or MetaCyc, so a group may be only a fragment of its pathway.

reaction | equation | compartment | EC | gene rule | PMID
Biotin synthase | S-Adenosyl-L-methionine + S + Dethiobiotin → L-Methionine + H+ + BIOT + 5'-Deoxyadenosine | cytosol | 2.8.1.6 | SL103_RS20855 and SL103_RS22230 | -
2C-methyl-D-erythritol 2,4 cyclodiphosphate dehydratase | NADH + H+ + 2-C-methyl-D-erythritol2-4-cyclodiphosphate → H2O + NAD + 1-Hydroxy-2-methyl-2-butenyl 4-diphosphate | cytosol | - | SL103_RS27615 | -
thiazole phosphate synthesis | ATP + L-Tyrosine + L-Cysteine + 1-deoxy-D-xylulose5-phosphate → H2O + CO2 + PPi + AMP + L-Alanine + 2 H+ + 4-Methyl-5--2-phosphoethyl-thiazole + 4-Hydroxy-benzylalcohol | cytosol | - | SL103_RS29945 and SL103_RS08715 and SL103_RS16805 and SL103_RS28490 and SL103_RS08720 and SL103_RS09815 and SL103_RS00745 and SL103_RS08505 and SL103_RS08560 | -
Cobalt-precorrin-2 C(20)-methyltransferase | S-Adenosyl-L-methionine + 2 H+ + Cobalt-precorrin 2 ⇌ S-Adenosyl-homocysteine + Cobalt-precorrin 3 | cytosol | 2.1.1.151 | SL103_RS00570 | -
4-amino-2-methyl-5-phosphomethylpyrimidine synthetase | H2O + NAD + AIR → NADH + 2 Formate + 4 H+ + 4-Amino-5-phosphomethyl-2-methylpyrimidine | cytosol | - | - | -
S-adenosylmethione:2-demethylmenaquinone methyltransferase | S-Adenosyl-L-methionine + 2-Demethylmenaquinone 8 → S-Adenosyl-homocysteine + H+ + Menaquinone 8 | cytosol | - | - | -

Genes: SL103_RS20855, SL103_RS22230, SL103_RS27615, SL103_RS29945, SL103_RS08715, SL103_RS16805, SL103_RS28490, SL103_RS08720, SL103_RS09815, SL103_RS00745, SL103_RS08505, SL103_RS08560, SL103_RS00570

Subsystem: Cofactor and Prosthetic Group Biosynthesis